AGORA 1.03 Rothia mucilaginosa DY-18: Tetrahydrobiopterin metabolism
Organism: Rothia mucilaginosa DY-18
3 reactions and 2 genes.

reaction | equation | compartment | EC | gene rule | PMID
DHPR: 6, 7-Dihydropteridine Reductase | 6,7-dihydrobiopterin + H+ + NADH -> NAD+ + 5,6,7,8-tetrahydrobiopterin | cytosol | 1.5.1.34 | g.2950.peg.1370 | -
GTPCI: GTP Cyclohydrolase I | GTP + H2O -> 7,8-dihydroneopterin 3-triphosphate(4-) + Formate + H+ | cytosol | 3.5.4.16 | 680646.3.peg.129 | -
r0398: NADPH:6, 7-Dihydropteridine Oxidoreductase Ec:1.5.1.34 | 6,7-dihydrobiopterin + H+ + NADPH -> NADP+ + 5,6,7,8-tetrahydrobiopterin | cytosol | - | g.2950.peg.1370 | -

Genes: g.2950.peg.1370, 680646.3.peg.129